Pathway: Nucleotide metabolism - Gorilla gorilla gorilla (western lowland gorilla)
KEGG pathway ggo01232
Organism: Gorilla gorilla gorilla (western lowland gorilla) (Eukaryotes > Animals > Mammals > Primates)
Projected from a reference pathway through KEGG orthologs, so not all of it need apply to this organism.
Class: Pathway map

## Deoxyribonucleotide biosynthesis, ADP/GDP/CDP/UDP => dATP/dGTP/dCTP/dUTP (module M00053, complete in this genome)
(1) ADP => dADP. dADP + Thioredoxin disulfide + H2O <=> Thioredoxin + ADP (R02017, EC 1.17.4.1). Catalysed by ribonucleoside-diphosphate reductase subunit M1: RRM1 (101129602); ribonucleoside-diphosphate reductase subunit M2: RRM2 (101128993), RRM2B (101133309).
(2) dADP <=> dATP. ATP + dADP <=> ADP + dATP (R01137, EC 2.7.4.6). Catalysed by nucleoside-diphosphate kinase: 101129624, NME6 (101143314), NME1 (101149129), NME3 (101151650), NME7 (101151858), NME4 (109023675), NME2 (109025553); adenylate/nucleoside-diphosphate kinase: AK9 (101133290).
(3) New starting compound: GDP => dGDP. dGDP + Thioredoxin disulfide + H2O <=> GDP + Thioredoxin (R02019, EC 1.17.4.1). Catalysed by ribonucleoside-diphosphate reductase subunit M1: RRM1; ribonucleoside-diphosphate reductase subunit M2: RRM2, RRM2B.
(4) dGDP <=> dGTP. ATP + dGDP <=> ADP + dGTP (R01857, EC 2.7.4.6). Catalysed by nucleoside-diphosphate kinase: 101129624, NME6, NME1, NME3, NME7, NME4, NME2; adenylate/nucleoside-diphosphate kinase: AK9.
(5) New starting compound: CDP => dCDP. dCDP + Thioredoxin disulfide + H2O <=> Thioredoxin + CDP (R02024, EC 1.17.4.1). Catalysed by ribonucleoside-diphosphate reductase subunit M1: RRM1; ribonucleoside-diphosphate reductase subunit M2: RRM2, RRM2B.
(6) dCDP <=> dCTP. ATP + dCDP <=> ADP + dCTP (R02326, EC 2.7.4.6). Catalysed by nucleoside-diphosphate kinase: 101129624, NME6, NME1, NME3, NME7, NME4, NME2; adenylate/nucleoside-diphosphate kinase: AK9.
(7) New starting compound: UDP <=> dUDP. dUDP + Thioredoxin disulfide + H2O <=> Thioredoxin + UDP (R02018, EC 1.17.4.1). Catalysed by ribonucleoside-diphosphate reductase subunit M1: RRM1; ribonucleoside-diphosphate reductase subunit M2: RRM2, RRM2B.
(8) dUDP <=> dUTP. ATP + dUDP <=> ADP + dUTP (R02331, EC 2.7.4.6). Catalysed by nucleoside-diphosphate kinase: 101129624, NME6, NME1, NME3, NME7, NME4, NME2; adenylate/nucleoside-diphosphate kinase: AK9.

## Adenine ribonucleotide degradation, AMP => Urate (module M00958, complete in this genome)
(1) AMP => IMP. AMP + H2O <=> IMP + Ammonia (R00181, EC 3.5.4.6). Catalysed by AMP deaminase: AMPD2 (101125985), AMPD3 (101126353), AMPD1 (101144884).
(2) IMP => Inosine. IMP + H2O <=> Inosine + Orthophosphate (R01126, EC 3.1.3.5). Catalysed by 5'-nucleotidase: NT5C (101123971), NT5C2 (101137156), NT5DC4 (101140223), NT5M (101143716), NT5C1B (101151377), NT5C1A (109024223); 5'-nucleotidase: NT5E (101147235).
(3) From the substrate of step 1: AMP => Adenosine. AMP + H2O <=> Adenosine + Orthophosphate (R00183, EC 3.1.3.5). Catalysed by 5'-nucleotidase: NT5C, NT5C2, NT5DC4, NT5M, NT5C1B, NT5C1A; 5'-nucleotidase: NT5E.
(4) Adenosine => Inosine. Adenosine + H2O <=> Inosine + Ammonia (R01560, EC 3.5.4.4). Catalysed by adenosine deaminase: ADA (101124356); purine-nucleoside/S-methyl-5'-thioadenosine phosphorylase / adenosine deaminase: LACC1 (101135969); adenosine deaminase CECR1: ADA2 (101138963).
(5) Inosine <=> Hypoxanthine. Inosine + Orthophosphate <=> Hypoxanthine + alpha-D-Ribose 1-phosphate (R01863, EC 2.4.2.1). Catalysed by purine-nucleoside phosphorylase: PNP (101130944); purine-nucleoside/S-methyl-5'-thioadenosine phosphorylase / adenosine deaminase: LACC1.
(6) Hypoxanthine => Xanthine. Hypoxanthine + NAD+ + H2O <=> Xanthine + NADH + H+ (R01768, EC 1.17.1.4). Catalysed by xanthine dehydrogenase/oxidase: XDH (101138402). Alternatively: Hypoxanthine + Oxygen + H2O <=> Xanthine + Hydrogen peroxide (R01769, EC 1.17.3.2). Catalysed by xanthine dehydrogenase/oxidase: XDH.
(7) Xanthine => Urate. Xanthine + NAD+ + H2O <=> Urate + NADH + H+ (R02103, EC 1.17.1.4). Catalysed by xanthine dehydrogenase/oxidase: XDH. Alternatively: Xanthine + H2O + Oxygen <=> Urate + Hydrogen peroxide (R02107, EC 1.17.3.2). Catalysed by xanthine dehydrogenase/oxidase: XDH.

## Pyrimidine deoxyribonucleotide biosynthesis, UDP => dTTP (module M00938, complete in this genome)
(1) UDP <=> dUDP. Reaction R02018 (RRM1, RRM2, RRM2B), as in step 7 of module M00053.
(2) dUDP <=> dUTP. Reaction R02331 (101129624, NME6, NME1, NME3, NME7, NME4, NME2, AK9), as in step 8 of module M00053.
(3) dUTP => dUMP. dUTP + H2O <=> dUMP + Diphosphate (R02100, EC 3.6.1.23). Catalysed by dUTP diphosphatase: DUT (101152242).
(4) dUMP => dTMP. dUMP + 5,10-Methylenetetrahydrofolate <=> Dihydrofolate + dTMP (R02101, EC 2.1.1.45). Catalysed by thymidylate synthase: TYMS (101148056).
(5) dTMP => dTDP. ATP + dTMP <=> ADP + dTDP (R02094, EC 2.7.4.9). Catalysed by dTMP kinase: DTYMK (101131777).
(6) dTDP <=> dTTP. ATP + dTDP <=> ADP + dTTP (R02093, EC 2.7.4.6). Catalysed by nucleoside-diphosphate kinase: 101129624, NME6, NME1, NME3, NME7, NME4, NME2; adenylate/nucleoside-diphosphate kinase: AK9.

## Adenine ribonucleotide biosynthesis, IMP => ADP,ATP (module M00049, complete in this genome)
(1) IMP => N6-(1,2-Dicarboxyethyl)-AMP. GTP + IMP + L-Aspartate <=> GDP + Orthophosphate + N6-(1,2-Dicarboxyethyl)-AMP (R01135, EC 6.3.4.4). Catalysed by adenylosuccinate synthase: 101124329, ADSS2 (101147056), ADSS1 (101154285), 134758419.
(2) N6-(1,2-Dicarboxyethyl)-AMP => AMP. N6-(1,2-Dicarboxyethyl)-AMP <=> Fumarate + AMP (R01083, EC 4.3.2.2). Catalysed by adenylosuccinate lyase: ADSL (101147732).
(3) AMP <=> ADP. ATP + AMP <=> 2 ADP (R00127, EC 2.7.4.3). Catalysed by adenylate kinase: AK2 (101130176), 101132923, AK4 (101134257), AK7 (101137925), AK8 (101141557), AK1 (101144742), AK5 (101147878), 109025637; adenylate kinase: AK6 (101127496), 115934278; adenylate/nucleoside-diphosphate kinase: AK9. Alternatively: Nucleoside triphosphate + AMP <=> NDP + ADP (R00333, EC 2.7.4.10). Catalysed by nucleoside-triphosphate--adenylate kinase: AK3 (101147145).
(4) ADP <=> ATP. ATP + NDP <=> ADP + Nucleoside triphosphate (R00331, EC 2.7.4.6). Catalysed by nucleoside-diphosphate kinase: 101129624, NME6, NME1, NME3, NME7, NME4, NME2; adenylate/nucleoside-diphosphate kinase: AK9.

## Guanine ribonucleotide biosynthesis, IMP => GDP,GTP (module M00050, complete in this genome)
(1) IMP => Xanthosine 5'-phosphate. IMP + NAD+ + H2O <=> Xanthosine 5'-phosphate + NADH + H+ (R01130, EC 1.1.1.205). Catalysed by IMP dehydrogenase: IMPDH2 (101124914), IMPDH1 (101132321), 109024945.
(2) Xanthosine 5'-phosphate => GMP. ATP + Xanthosine 5'-phosphate + Ammonia <=> AMP + Diphosphate + GMP (R01230, EC 6.3.5.2). Catalysed by GMP synthase (glutamine-hydrolysing): GMPS (101133381). Alternatively: ATP + Xanthosine 5'-phosphate + L-Glutamine + H2O <=> AMP + Diphosphate + GMP + L-Glutamate (R01231, EC 6.3.5.2). Catalysed by GMP synthase (glutamine-hydrolysing): GMPS.
(3) GMP <=> GDP. ATP + GMP <=> ADP + GDP (R00332, EC 2.7.4.8). Catalysed by guanylate kinase: GUK1 (101153058).
(4) GDP <=> GTP. ATP + GDP <=> ADP + GTP (R00330, EC 2.7.4.6). Catalysed by nucleoside-diphosphate kinase: 101129624, NME6, NME1, NME3, NME7, NME4, NME2; adenylate/nucleoside-diphosphate kinase: AK9.

## Pyrimidine ribonucleotide biosynthesis, UMP => UDP/UTP,CDP/CTP (module M00052, complete in this genome)
(1) UMP <=> UDP. ATP + UMP <=> ADP + UDP (R00158, EC 2.7.4.14). Catalysed by UMP-CMP kinase: CMPK1 (101147631); UMP-CMP kinase 2, mitochondrial: CMPK2 (101143292).
(2) UDP <=> UTP. ATP + UDP <=> ADP + UTP (R00156, EC 2.7.4.6). Catalysed by nucleoside-diphosphate kinase: 101129624, NME6, NME1, NME3, NME7, NME4, NME2; adenylate/nucleoside-diphosphate kinase: AK9.
(3) UTP => CTP. ATP + UTP + Ammonia <=> ADP + Orthophosphate + CTP (R00571, EC 6.3.4.2). Catalysed by CTP synthase: CTPS1 (101130675), CTPS2 (101145455). Alternatively: ATP + UTP + L-Glutamine + H2O <=> ADP + Orthophosphate + CTP + L-Glutamate (R00573, EC 6.3.4.2). Catalysed by CTP synthase: CTPS1, CTPS2.
(4) CTP <=> CDP. ATP + CDP <=> ADP + CTP (R00570, EC 2.7.4.6). Catalysed by nucleoside-diphosphate kinase: 101129624, NME6, NME1, NME3, NME7, NME4, NME2; adenylate/nucleoside-diphosphate kinase: AK9.

## Guanine ribonucleotide degradation, GMP => Urate (module M00959, complete in this genome)
(1) GMP => Guanosine. GMP + H2O <=> Guanosine + Orthophosphate (R01227, EC 3.1.3.5). Catalysed by 5'-nucleotidase: NT5C, NT5C2, NT5DC4, NT5M, NT5C1B, NT5C1A; 5'-nucleotidase: NT5E.
(2) Guanosine <=> Guanine. Guanosine + Orthophosphate <=> Guanine + alpha-D-Ribose 1-phosphate (R02147, EC 2.4.2.1). Catalysed by purine-nucleoside phosphorylase: PNP; purine-nucleoside/S-methyl-5'-thioadenosine phosphorylase / adenosine deaminase: LACC1.
(3) Guanine => Xanthine. Guanine + H2O <=> Xanthine + Ammonia (R01676, EC 3.5.4.3). Catalysed by guanine deaminase: GDA (101132455).
(4) Xanthine => Urate. Reaction R02103 (XDH), as in step 7 of module M00958. Alternatively: Reaction R02107 (XDH), as in step 7 of module M00958.

## Further reactions
- ADP => AMP. ADP + H2O <=> AMP + Orthophosphate (R00122, EC 3.6.1.5). Catalysed by apyrase: ENTPD1 (101132716), ENTPD3 (101132747), ENTPD8 (109025377).
- Adenine <=> AMP. AMP + Diphosphate <=> Adenine + 5-Phospho-alpha-D-ribose 1-diphosphate (R00190, EC 2.4.2.7). Catalysed by adenine phosphoribosyltransferase: APRT (101145920).
- Hypoxanthine => IMP. IMP + Diphosphate <=> Hypoxanthine + 5-Phospho-alpha-D-ribose 1-diphosphate (R01132, EC 2.4.2.8). Catalysed by hypoxanthine phosphoribosyltransferase: HPRT1 (101131143).
- GDP => GMP. GDP + H2O <=> GMP + Orthophosphate (R00328, EC 3.6.1.5, 3.6.1.6). Catalysed by apyrase: ENTPD1, ENTPD3, ENTPD8; ectonucleoside triphosphate diphosphohydrolase 5/6: ENTPD6 (101126430), ENTPD5 (101142724); soluble calcium-activated nucleotidase 1: CANT1 (115934947), CANT1 (129533864); ectonucleoside triphosphate diphosphohydrolase 4: ENTPD4 (101148704).
- GMP => IMP. IMP + Ammonia + NADP+ <=> GMP + NADPH + H+ (R01134, EC 1.7.1.7). Catalysed by GMP reductase: GMPR (101123859), GMPR2 (109025428).
- Deoxyguanosine => dGMP. ATP + Deoxyguanosine <=> ADP + dGMP (R01967, EC 2.7.1.113). Catalysed by deoxycitidine/deoxyadenosine/deoxyguanosine kinase: DCK (101153698), 109028486; deoxyguanosine kinase: DGUOK (101139014).
- dGMP => Deoxyguanosine. dGMP + H2O <=> Deoxyguanosine + Orthophosphate (R01968, EC 3.1.3.5, 3.1.3.89). Catalysed by 5'-nucleotidase: NT5C, NT5C2, NT5DC4, NT5M, NT5C1B, NT5C1A; 5'-deoxynucleotidase: HDDC2 (101126063); 5'-nucleotidase: NT5E.
- Deoxyguanosine <=> Guanine. Deoxyguanosine + Orthophosphate <=> Guanine + 2-Deoxy-D-ribose 1-phosphate (R01969, EC 2.4.2.1). Catalysed by purine-nucleoside phosphorylase: PNP.
- Guanine => GMP. GMP + Diphosphate <=> Guanine + 5-Phospho-alpha-D-ribose 1-diphosphate (R01229, EC 2.4.2.8). Catalysed by hypoxanthine phosphoribosyltransferase: HPRT1.
- dGMP <=> dGDP. ATP + dGMP <=> ADP + dGDP (R02090, EC 2.7.4.8). Catalysed by guanylate kinase: GUK1.
- CDP => CMP. CDP + H2O <=> CMP + Orthophosphate (R00514, EC 3.6.1.5). Catalysed by apyrase: ENTPD1, ENTPD3, ENTPD8.
- UMP => Uridine. UMP + H2O <=> Uridine + Orthophosphate (R00963, EC 3.1.3.5). Catalysed by 5'-nucleotidase: NT5C, NT5C2, NT5DC4, NT5M, NT5C1B, NT5C1A; 5'-nucleotidase: NT5E.
- Uridine => UMP. ATP + Uridine <=> ADP + UMP (R00964, EC 2.7.1.48). Catalysed by uridine kinase: UCK2 (101128283), UCK1 (101131511), UCKL1 (101148196).
- Uridine => UMP. GTP + Uridine <=> GDP + UMP (R00968, EC 2.7.1.48). Catalysed by uridine kinase: UCK2, UCK1, UCKL1.
- Uridine <=> Uracil. Uridine + Orthophosphate <=> Uracil + alpha-D-Ribose 1-phosphate (R01876, EC 2.4.2.3). Catalysed by uridine phosphorylase: UPP2 (101125760), UPP1 (101134355).
- CMP => Cytidine. CMP + H2O <=> Cytidine + Orthophosphate (R00511, EC 3.1.3.5, 3.1.3.91). Catalysed by 5'-nucleotidase: NT5C, NT5C2, NT5DC4, NT5M, NT5C1B, NT5C1A; 5'-nucleotidase: NT5E; 7-methylguanosine nucleotidase: NT5C3A (101125212), NT5C3B (101153342).
- Cytidine => CMP. ATP + Cytidine <=> ADP + CMP (R00513, EC 2.7.1.48). Catalysed by uridine kinase: UCK2, UCK1, UCKL1.
- CMP <=> CDP. ATP + CMP <=> ADP + CDP (R00512, EC 2.7.4.14). Catalysed by UMP-CMP kinase: CMPK1; UMP-CMP kinase 2, mitochondrial: CMPK2.
- Cytidine => CMP. GTP + Cytidine <=> GDP + CMP (R00517, EC 2.7.1.48). Catalysed by uridine kinase: UCK2, UCK1, UCKL1.
- Cytidine => Uridine. Cytidine + H2O <=> Uridine + Ammonia (R01878, EC 3.5.4.5). Catalysed by cytidine deaminase: CDA (101125125).
- dCTP => dCMP. dCTP + H2O <=> dCMP + Diphosphate (R01668, EC 3.6.1.12). Catalysed by dCTP diphosphatase: DCTPP1 (101138322).
- dCMP => dUMP. dCMP + H2O <=> dUMP + Ammonia (R01663, EC 3.5.4.12). Catalysed by dCMP deaminase: DCTD (101147816).
- dUMP => dUDP. ATP + dUMP <=> ADP + dUDP (R02098, EC 2.7.4.9). Catalysed by dTMP kinase: DTYMK.
- dUMP => Deoxyuridine. dUMP + H2O <=> Deoxyuridine + Orthophosphate (R02102, EC 3.1.3.5, 3.1.3.89). Catalysed by 5'-nucleotidase: NT5C, NT5C2, NT5DC4, NT5M, NT5C1B, NT5C1A; 5'-deoxynucleotidase: HDDC2; 5'-nucleotidase: NT5E.
- Deoxyuridine => dUMP. ATP + Deoxyuridine <=> ADP + dUMP (R02099, EC 2.7.1.21). Catalysed by thymidine kinase: TK2 (101132532), TK1 (101143822).
- dCMP => Deoxycytidine. dCMP + H2O <=> Deoxycytidine + Orthophosphate (R01664, EC 3.1.3.5, 3.1.3.89). Catalysed by 5'-nucleotidase: NT5C, NT5C2, NT5DC4, NT5M, NT5C1B, NT5C1A; 5'-deoxynucleotidase: HDDC2; 5'-nucleotidase: NT5E.
- Deoxycytidine => dCMP. ATP + Deoxycytidine <=> ADP + dCMP (R01666, EC 2.7.1.74). Catalysed by deoxycitidine/deoxyadenosine/deoxyguanosine kinase: DCK, 109028486.
- dCMP <=> dCDP. ATP + dCMP <=> ADP + dCDP (R01665, EC 2.7.4.14). Catalysed by UMP-CMP kinase: CMPK1; UMP-CMP kinase 2, mitochondrial: CMPK2.
- Deoxycytidine => Deoxyuridine. Deoxycytidine + H2O <=> Deoxyuridine + Ammonia (R02485, EC 3.5.4.5). Catalysed by cytidine deaminase: CDA.
- dTMP => Thymidine. dTMP + H2O <=> Thymidine + Orthophosphate (R01569, EC 3.1.3.5, 3.1.3.89). Catalysed by 5'-nucleotidase: NT5C, NT5C2, NT5DC4, NT5M, NT5C1B, NT5C1A; 5'-deoxynucleotidase: HDDC2; 5'-nucleotidase: NT5E.
- Thymidine => dTMP. ATP + Thymidine <=> ADP + dTMP (R01567, EC 2.7.1.21). Catalysed by thymidine kinase: TK2, TK1.
- Thymidine <=> Thymine. Thymidine + Orthophosphate <=> Thymine + 2-Deoxy-D-ribose 1-phosphate (R01570, EC 2.4.2.4). Catalysed by thymidine phosphorylase: 129529456.
- dTDP => dTMP. dTDP + H2O <=> dTMP + Orthophosphate (R02092, EC 3.6.1.5). Catalysed by apyrase: ENTPD1, ENTPD3, ENTPD8.
- dTTP => dTDP. dTTP + H2O <=> dTDP + Orthophosphate (R02095, EC 3.6.1.5). Catalysed by apyrase: ENTPD1, ENTPD3, ENTPD8.
- dTTP => dTMP. dTTP + H2O <=> dTMP + Diphosphate (R11323, EC 3.6.1.9, 3.6.1.-). Catalysed by ectonucleotide pyrophosphatase/phosphodiesterase family member 1/3: ENPP3 (101147838), ENPP1 (101151928); putative bifunctional nucleoside triphosphate pyrophosphatase / methyltransferase: ASMTL (101150363).
- Adenosine <=> AMP. ATP + Adenosine <=> ADP + AMP (R00185, EC 2.7.1.20). Catalysed by adenosine kinase: ADK (101139728).
- Adenosine <=> Adenine. Adenosine + Orthophosphate <=> Adenine + alpha-D-Ribose 1-phosphate (R01561, EC 2.4.2.1). Catalysed by purine-nucleoside phosphorylase: PNP; purine-nucleoside/S-methyl-5'-thioadenosine phosphorylase / adenosine deaminase: LACC1.
- Xanthine => Xanthosine 5'-phosphate. Xanthosine 5'-phosphate + Diphosphate <=> Xanthine + 5-Phospho-alpha-D-ribose 1-diphosphate (R02142, EC 2.4.2.8). Catalysed by hypoxanthine phosphoribosyltransferase: HPRT1.
- Xanthosine 5'-phosphate => Xanthosine. Xanthosine 5'-phosphate + H2O <=> Xanthosine + Orthophosphate (R02719, EC 3.1.3.5). Catalysed by 5'-nucleotidase: NT5C, NT5C2, NT5DC4, NT5M, NT5C1B, NT5C1A; 5'-nucleotidase: NT5E.
- Xanthosine <=> Xanthine. Xanthosine + Orthophosphate <=> Xanthine + alpha-D-Ribose 1-phosphate (R02297, EC 2.4.2.1). Catalysed by purine-nucleoside phosphorylase: PNP.
- ATP => ADP. ATP + H2O <=> ADP + Orthophosphate (R00086, EC 3.6.1.15, 3.6.1.5, 3.6.1.-). Catalysed by adenosinetriphosphatase: ENTPD2 (101133572); apyrase: ENTPD1, ENTPD3, ENTPD8; nucleoside-triphosphatase: NTPCR (101128290).
- ATP => AMP. ATP + H2O <=> AMP + Diphosphate (R00087, EC 3.6.1.9). Catalysed by ectonucleotide pyrophosphatase/phosphodiesterase family member 1/3: ENPP3, ENPP1.
- GTP => GDP. GTP + H2O <=> GDP + Orthophosphate (R00335, EC 3.6.1.5). Catalysed by apyrase: ENTPD1, ENTPD3, ENTPD8.
- GTP => GMP. GTP + H2O <=> GMP + Diphosphate (R00426, EC 3.6.1.9). Catalysed by ectonucleotide pyrophosphatase/phosphodiesterase family member 1/3: ENPP3, ENPP1.
- UTP => UDP. UTP + H2O <=> UDP + Orthophosphate (R00159, EC 3.6.1.5). Catalysed by apyrase: ENTPD1, ENTPD3, ENTPD8.
- UTP => UMP. UTP + H2O <=> UMP + Diphosphate (R00662, EC 3.6.1.9, 3.6.1.-). Catalysed by ectonucleotide pyrophosphatase/phosphodiesterase family member 1/3: ENPP3, ENPP1; putative bifunctional nucleoside triphosphate pyrophosphatase / methyltransferase: ASMTL.
- CTP => CMP. CTP + H2O <=> CMP + Diphosphate (R00515, EC 3.6.1.9, 3.6.1.-). Catalysed by ectonucleotide pyrophosphatase/phosphodiesterase family member 1/3: ENPP3, ENPP1; putative bifunctional nucleoside triphosphate pyrophosphatase / methyltransferase: ASMTL.
- CTP => CDP. CTP + H2O <=> CDP + Orthophosphate (R00569, EC 3.6.1.5). Catalysed by apyrase: ENTPD1, ENTPD3, ENTPD8.
- XTP => Xanthosine 5'-phosphate. XTP + H2O <=> Xanthosine 5'-phosphate + Diphosphate (R02720, EC 3.6.1.66). Catalysed by XTP/dITP diphosphohydrolase: ITPA (101149278).
- dIDP <=> dITP. ATP + dIDP <=> ADP + dITP (R03530, EC 2.7.4.6). Catalysed by nucleoside-diphosphate kinase: 101129624, NME6, NME1, NME3, NME7, NME4, NME2; adenylate/nucleoside-diphosphate kinase: AK9.
- dITP => 2'-Deoxyinosine 5'-phosphate. dITP + H2O <=> 2'-Deoxyinosine 5'-phosphate + Diphosphate (R03531, EC 3.6.1.66). Catalysed by XTP/dITP diphosphohydrolase: ITPA.
- 2'-Deoxyinosine 5'-phosphate => Deoxyinosine. 2'-Deoxyinosine 5'-phosphate + H2O <=> Deoxyinosine + Orthophosphate (R12958, EC 3.1.3.5, 3.1.3.89). Catalysed by 5'-nucleotidase: NT5C, NT5C2, NT5DC4, NT5M, NT5C1B, NT5C1A; 5'-deoxynucleotidase: HDDC2; 5'-nucleotidase: NT5E.
- Deoxyinosine <=> Hypoxanthine. Deoxyinosine + Orthophosphate <=> Hypoxanthine + 2-Deoxy-D-ribose 1-phosphate (R02748, EC 2.4.2.1). Catalysed by purine-nucleoside phosphorylase: PNP.
- dIDP => 2'-Deoxyinosine 5'-phosphate. dIDP + H2O <=> 2'-Deoxyinosine 5'-phosphate + Orthophosphate (R10235, EC 3.6.1.64). Catalysed by U8 snoRNA-decapping enzyme: NUDT16 (101147310), 109026149.
- ITP => IDP. ITP + H2O <=> IDP + Orthophosphate (R00719, EC 3.6.1.5). Catalysed by apyrase: ENTPD1, ENTPD3, ENTPD8.
- IDP <=> ITP. ATP + IDP <=> ADP + ITP (R00722, EC 2.7.4.6). Catalysed by nucleoside-diphosphate kinase: 101129624, NME6, NME1, NME3, NME7, NME4, NME2; adenylate/nucleoside-diphosphate kinase: AK9.
- IDP => IMP. IDP + H2O <=> IMP + Orthophosphate (R00961, EC 3.6.1.5, 3.6.1.6, 3.6.1.64). Catalysed by apyrase: ENTPD1, ENTPD3, ENTPD8; ectonucleoside triphosphate diphosphohydrolase 5/6: ENTPD6, ENTPD5; soluble calcium-activated nucleotidase 1: CANT1; ectonucleoside triphosphate diphosphohydrolase 4: ENTPD4; U8 snoRNA-decapping enzyme: NUDT16, 109026149.
- dAMP <=> dADP. ATP + dAMP <=> ADP + dADP (R01547, EC 2.7.4.3). Catalysed by adenylate kinase: AK2, 101132923, AK4, AK7, AK8, AK1, AK5, 109025637; adenylate kinase: AK6, 115934278; adenylate/nucleoside-diphosphate kinase: AK9.
- dAMP => Deoxyadenosine. dAMP + H2O <=> Deoxyadenosine + Orthophosphate (R02088, EC 3.1.3.5, 3.1.3.89). Catalysed by 5'-nucleotidase: NT5C, NT5C2, NT5DC4, NT5M, NT5C1B, NT5C1A; 5'-deoxynucleotidase: HDDC2; 5'-nucleotidase: NT5E.
- Deoxyadenosine => dAMP. ATP + Deoxyadenosine <=> ADP + dAMP (R02089, EC 2.7.1.76). Catalysed by deoxycitidine/deoxyadenosine/deoxyguanosine kinase: DCK, 109028486.
- Deoxyadenosine => Deoxyinosine. Deoxyadenosine + H2O <=> Deoxyinosine + Ammonia (R02556, EC 3.5.4.4). Catalysed by adenosine deaminase: ADA; adenosine deaminase CECR1: ADA2.
- Deoxyadenosine <=> Adenine. Deoxyadenosine + Orthophosphate <=> Adenine + 2-Deoxy-D-ribose 1-phosphate (R02557, EC 2.4.2.1). Catalysed by purine-nucleoside phosphorylase: PNP.

## Modules complete in this genome
- Adenine ribonucleotide biosynthesis, IMP => ADP,ATP (M00049)
- Guanine ribonucleotide biosynthesis, IMP => GDP,GTP (M00050)
- Pyrimidine ribonucleotide biosynthesis, UMP => UDP/UTP,CDP/CTP (M00052)
- Deoxyribonucleotide biosynthesis, ADP/GDP/CDP/UDP => dATP/dGTP/dCTP/dUTP (M00053)
- Pyrimidine deoxyribonucleotide biosynthesis, UDP => dTTP (M00938)
- Guanine ribonucleotide degradation, GMP => Urate (M00959)
- Adenine ribonucleotide degradation, AMP => Urate (M00958)
